Tryptophan metabolism in Azospira oryzae (strain ATCC BAA-33 / DSM 13638 / PS)
Subsystem of Path2Models BMID000000140236, a genome-scale metabolic model of Azospira oryzae (strain ATCC BAA-33 / DSM 13638 / PS). It holds 11 reactions and 22 genes.
The model assigns no subsystems; reactions are grouped by the KEGG pathway of their KEGG reaction, so a group may be only a fragment of its pathway. Arrows are two-way because the pipeline did not curate directions.

reaction | equation | compartment | EC | gene rule | PMID
MNXR1863_i: (S)-3-Hydroxybutanoyl-CoA hydro-lyase | H2O + crotonoyl-CoA(4-) <=> (S)-3-hydroxybutanoyl-CoA(4-) | intracellular | 4.2.1.-, 4.2.1.116, 4.2.1.17, 4.2.1.55 | Dsui_0323 or Dsui_1378 or MetaCyc_GHAS_502_MONOMER or MetaCyc_GHAS_521_MONOMER or MetaCyc_GHAS_981_MONOMER or MetaCyc_GHAS_1378_MONOMER or MetaCyc_GHAS_2041_MONOMER or MetaCyc_GHAS_2806_MONOMER or MetaCyc_GHAS_3388_MONOMER | -
MNXR2899_i: (S)-3-Hydroxybutanoyl-CoA:NAD+ oxidoreductase | H(+) + NADH(2-) + acetoacetyl-CoA(4-) <=> (S)-3-hydroxybutanoyl-CoA(4-) + NAD(+) | intracellular | 1.1.1.157, 1.1.1.211, 1.1.1.35 | Dsui_0318 or Dsui_0323 or Dsui_2330 | -
MNXR103_i: 2-oxoadipate dehydrogenase complex | CoA + 2-oxoadipate(2-) + NAD(+) <=> NADH(2-) + CO(2) + glutaryl-CoA(5-) | intracellular | 1.2.1.52, 1.2.4.2, 1.8.1.4, 2.3.1.61 | Dsui_2217 | -
MNXR58248_i: Glutaryl-CoA:(acceptor) 2,3-oxidoreductase (decarboxylating) | CO(2) + crotonoyl-CoA(4-) + a reduced electron-transfer flavoprotein <=> Electron-transferring flavoprotein + glutaryl-CoA(5-) | intracellular | 1.3.8.6, 1.3.99.7 | Dsui_3369 | -
MNXR654_i: Indole-3-acetaldehyde:NAD+ oxidoreductase | H2O + indole-3-acetaldehyde + NAD(+) <=> 2 H(+) + NADH(2-) + indole-3-acetate | intracellular | 1.2.1.3 | Dsui_1464 or MetaCyc_GHAS_105_MONOMER or MetaCyc_GHAS_125_MONOMER or MetaCyc_GHAS_1464_MONOMER | -
MNXR3912_i: 3-Indoleacetonitrile aminohydrolase | H(+) + indole-3-acetonitrile + 2 H2O <=> H(+) + NH4(+) + indole-3-acetate | intracellular | 3.5.5.1 | Dsui_3402 | -
MNXR275_i: 5-Hydroxyindoleacetaldehyde:NAD+ oxidoreductase | 2 H(+) + NADH(2-) + (5-hydroxyindol-3-yl)acetate <=> (5-hydroxyindol-3-yl)acetaldehyde + H2O + NAD(+) | intracellular | 1.2.1.3 | Dsui_1464 or MetaCyc_GHAS_105_MONOMER or MetaCyc_GHAS_125_MONOMER or MetaCyc_GHAS_1464_MONOMER | -
MNXR274_i: 5-hydroxyindoleacetaldehyde:oxygen oxidoreductase | H(+) + (5-hydroxyindol-3-yl)acetate + hydrogen peroxide <=> (5-hydroxyindol-3-yl)acetaldehyde + H2O + dioxygen | intracellular | 1.2.3.1 | Dsui_1464 | -
MNXR46091_i: R02670 | 2 H(+) + 2 hydrogen peroxide + 2 superoxide + Cinnavalininate <=> 2 3-hydroxyanthranilate + 4 dioxygen | intracellular | 1.11.1.21, 1.11.1.6 | Dsui_2233 | -
MNXR341_i: Acetyl-CoA:acetyl-CoA C-acetyltransferase | CoA + acetoacetyl-CoA(4-) <=> 2 acetyl-CoA(4-) | intracellular | 2.3.1.16, 2.3.1.9 | Dsui_0325 or Dsui_0976 or Dsui_3239 | -
MNXR4558_i: R04293 | H2O + quinolinate(2-) <=> cis,cis-2-amino-3-(3-oxoprop-1-enyl)but-2-enedioate | intracellular | - | - | -

Genes: Dsui_0318, Dsui_0323, Dsui_2330, Dsui_1378, MetaCyc_GHAS_502_MONOMER, MetaCyc_GHAS_521_MONOMER, MetaCyc_GHAS_981_MONOMER, MetaCyc_GHAS_1378_MONOMER, MetaCyc_GHAS_2041_MONOMER, MetaCyc_GHAS_2806_MONOMER, MetaCyc_GHAS_3388_MONOMER, Dsui_0325, Dsui_0976, Dsui_3239, Dsui_3369, Dsui_2217, Dsui_1464, MetaCyc_GHAS_105_MONOMER, MetaCyc_GHAS_125_MONOMER, MetaCyc_GHAS_1464_MONOMER, Dsui_3402, Dsui_2233